Purine metabolism in Carnobacterium maltaromaticum LMA28
Subsystem of KBase model GCF_000317975.2, a genome-scale metabolic model of Carnobacterium maltaromaticum LMA28. It holds 58 reactions and 46 genes.
The model file names no subsystems; reactions are grouped by the subsystem or pathway that their identifiers have in BiGG, VMH, KEGG or MetaCyc, so a group may be only a fragment of its pathway.

1. ATP:AMP phosphotransferase, EC 2.7.4.3
   ATP + AMP + H+ <-> 2 ADP  (cytosol)
   Genes: BN424_RS16095
   KEGG R00127

2. 1-(5-Phospho-D-ribosyl)-5-amino-4-imidazolecarboxylate carboxy-lyase, EC 4.1.1.21
   H+ + 5'-Phosphoribosyl-4-carboxy-5-aminoimidazole -> CO2 + AIR  (cytosol)
   Genes: (BN424_RS03975 and BN424_RS03970) or BN424_RS03975 or BN424_RS03970
   KEGG R04209

3. 2-(Formamido)-N1-(5-phosphoribosyl)acetamidine cyclo-ligase (ADP-forming), EC 6.3.3.1
   ATP + 5'-Phosphoribosylformylglycinamidine <-> ADP + Phosphate + H+ + AIR  (cytosol)
   Genes: BN424_RS12570
   KEGG R04208

4. 2'-Deoxyguanosine 5'-triphosphate:oxydized-thioredoxin 2'-oxidoreductase, EC 1.17.4.2
   GTP + trdrd -> H2O + dGTP + trdox  (cytosol)
   Genes: BN424_RS05380
   KEGG R02020

5. dGTP triphosphohydrolase, EC 3.1.5.1
   H2O + dGTP <-> Deoxyguanosine + Triphosphate  (cytosol)
   Genes: BN424_RS13445 and BN424_RS04970
   KEGG R01856

6. ATP:deoxyguanosine 5'-phosphotransferase, EC 2.7.1.113
   ATP + Deoxyguanosine <-> ADP + H+ + dGMP  (cytosol)
   Genes: BN424_RS12035
   KEGG R01967

7. 2'-Deoxyguanosine 5'-monophosphate phosphohydrolase, EC 3.1.3.5
   H2O + dGMP -> Phosphate + Deoxyguanosine  (cytosol)
   Genes: BN424_RS00910 and BN424_RS17525
   KEGG R01968

8. Deoxyguanosine:orthophosphate ribosyltransferase, EC 2.4.2.1, 2.4.2.4
   Phosphate + Deoxyguanosine <-> Guanine + deoxyribose-1-phosphate  (cytosol)
   Genes: BN424_RS13245 and BN424_RS07100 and BN424_RS07430
   KEGG R01969

9. guanosine:phosphate alpha-D-ribosyltransferase, EC 2.4.2.1, 2.4.2.15
   Phosphate + Guanosine <-> Guanine + Ribose 1-phosphate  (cytosol)
   Genes: BN424_RS13245 and BN424_RS07100 and BN424_RS07430
   KEGG R02147

10. GMP:diphosphate 5-phospho-alpha-D-ribosyltransferase, EC 2.4.2.22, 2.4.2.7, 2.4.2.8
   PRPP + Guanine -> PPi + H+ + GMP  (cytosol)
   Genes: BN424_RS02170 and BN424_RS00225
   KEGG R01229

11. Guanosine 5'-monophosphate phosphohydrolase, EC 3.1.3.5
   H2O + GMP -> Phosphate + Guanosine  (cytosol)
   Genes: BN424_RS00910 and BN424_RS17525
   KEGG R01227

12. Guanosine ribohydrolase, EC 3.2.2.1, 3.2.2.8
   H2O + Guanosine <-> D-Ribose + Guanine  (cytosol)
   Genes: BN424_RS06050
   KEGG R01677

13. Adenosine ribohydrolase, EC 3.2.2.1, 3.2.2.7, 3.2.2.8
   H2O + Adenosine <-> D-Ribose + Adenine  (cytosol)
   Genes: BN424_RS06050
   KEGG R01245

14. Xanthosine ribohydrolase, EC 3.2.2.1, 3.2.2.8
   H2O + Xanthosine <-> D-Ribose + XAN  (cytosol)
   Genes: BN424_RS06050
   KEGG R02143

15. Inosine ribohydrolase, EC 3.2.2.1, 3.2.2.2, 3.2.2.8
   H2O + Inosine <-> D-Ribose + HYXN  (cytosol)
   Genes: BN424_RS06050
   KEGG R01770

16. IMP:diphosphate phospho-D-ribosyltransferase, EC 2.4.2.8
   PRPP + HYXN -> PPi + H+ + IMP  (cytosol)
   Genes: BN424_RS02170 and BN424_RS00225
   KEGG R01132

17. IMP:L-aspartate ligase (GDP-forming), EC 6.3.4.4
   GTP + L-Aspartate + IMP -> Phosphate + GDP + 2 H+ + Adenylosuccinate  (cytosol)
   Genes: BN424_RS00135
   KEGG R01135

18. N6-(1,2-dicarboxyethyl)AMP AMP-lyase (fumarate-forming), EC 4.3.2.2
   Adenylosuccinate <-> AMP + Fumarate  (cytosol)
   Genes: BN424_RS03980
   KEGG R01083

19. 1-(5'-Phosphoribosyl)-5-amino-4-(N-succinocarboxamide)-imidazole AMP-lyase, EC 4.3.2.2
   SAICAR <-> H+ + Fumarate + AICAR  (cytosol)
   Genes: BN424_RS03980
   KEGG R04559

20. 10-Formyltetrahydrofolate:5'-phosphoribosyl-5-amino-4-imidazolecarboxamide formyltransferase, EC 2.1.2.3
   10-Formyltetrahydrofolate + AICAR <-> Tetrahydrofolate + FAICAR  (cytosol)
   Genes: BN424_RS12560
   KEGG R04560

21. 10-Formyltetrahydrofolate:5'-phosphoribosylglycinamide formyltransferase, EC 2.1.2.2
   10-Formyltetrahydrofolate + GAR <-> H+ + Tetrahydrofolate + N-Formyl-GAR  (cytosol)
   Genes: BN424_RS12565
   KEGG R04325

22. 5'-Phosphoribosylformylglycinamide:L-glutamine amido-ligase (ADP-forming), EC 6.3.5.3
   H2O + ATP + L-Glutamine + N-Formyl-GAR -> ADP + Phosphate + L-Glutamate + H+ + 5'-Phosphoribosylformylglycinamidine  (cytosol)
   Genes: BN424_RS12590 and BN424_RS12580 and BN424_RS12585
   KEGG R04463

23. IMP 1,2-hydrolase (decyclizing), EC 2.1.2.3, 3.5.4.10
   H2O + IMP <-> FAICAR  (cytosol)
   Genes: BN424_RS12560
   KEGG R01127

24. Inosine 5'-monophosphate phosphohydrolase, EC 3.1.3.5, 3.1.3.99
   H2O + IMP -> Phosphate + Inosine  (cytosol)
   Genes: BN424_RS00910 and BN424_RS17525
   KEGG R01126

25. inosine:phosphate alpha-D-ribosyltransferase, EC 2.4.2.1, 2.4.2.15
   Phosphate + Inosine <-> HYXN + Ribose 1-phosphate  (cytosol)
   Genes: BN424_RS13245 and BN424_RS07100 and BN424_RS07430
   KEGG R01863

26. Deoxyinosine:orthophosphate ribosyltransferase, EC 2.4.2.1, 2.4.2.4
   Phosphate + Deoxyinosine <-> HYXN + deoxyribose-1-phosphate  (cytosol)
   Genes: BN424_RS13245 and BN424_RS07100 and BN424_RS07430
   KEGG R02748

27. Deoxyadenosine:orthophosphate ribosyltransferase, EC 2.4.2.1
   Phosphate + Deoxyadenosine <-> Adenine + deoxyribose-1-phosphate  (cytosol)
   Genes: BN424_RS13245 and BN424_RS07100 and BN424_RS07430
   KEGG R02557

28. Adenine aminohydrolase, EC 3.5.4.2
   H2O + H+ + Adenine -> NH3 + HYXN  (cytosol)
   Genes: BN424_RS16490
   KEGG R01244

29. AMP:diphosphate phospho-D-ribosyltransferase, EC 2.4.2.7, 2.4.2.8
   PRPP + Adenine -> PPi + AMP + H+  (cytosol)
   Genes: BN424_RS09190
   KEGG R00190

30. Adenosine:phosphate alpha-D-ribosyltransferase, EC 2.4.2.1
   Phosphate + Adenosine <-> Adenine + Ribose 1-phosphate  (cytosol)
   Genes: BN424_RS13245 and BN424_RS07100 and BN424_RS07430
   KEGG R01561

31. Xanthosine:orthophosphate ribosyltransferase, EC 2.4.2.-, 2.4.2.1
   Phosphate + Xanthosine <-> XAN + Ribose 1-phosphate  (cytosol)
   Genes: BN424_RS13245 and BN424_RS07100 and BN424_RS07430
   KEGG R02297

32. XMP:pyrophosphate phosphoribosyltransferase, EC 2.4.2.22, 2.4.2.8
   PRPP + XAN -> PPi + H+ + XMP  (cytosol)
   Genes: (BN424_RS02170 and BN424_RS00225) or BN424_RS03945
   KEGG R02142

33. Xanthosine-5'-phosphate:L-glutamine amido-ligase (AMP-forming), EC 6.3.5.2
   H2O + ATP + L-Glutamine + XMP -> PPi + AMP + L-Glutamate + 3 H+ + GMP  (cytosol)
   Genes: BN424_RS13765
   KEGG R01231

34. ATP:GMP phosphotransferase, EC 2.7.4.8
   ATP + H+ + GMP <-> ADP + GDP  (cytosol)
   Genes: BN424_RS06750
   KEGG R00332

35. Xanthosine 5'-phosphate phosphohydrolase, EC 3.1.3.5
   H2O + XMP -> Phosphate + Xanthosine  (cytosol)
   Genes: BN424_RS00910 and BN424_RS17525
   KEGG R02719

36. IMP:NAD+ oxidoreductase, EC 1.1.1.205
   H2O + NAD + IMP <-> NADH + H+ + XMP  (cytosol)
   Genes: BN424_RS00950
   KEGG R01130

37. ATP:(d)GMP phosphotransferase, EC 2.7.4.12, 2.7.4.8
   ATP + H+ + dGMP <-> ADP + dGDP  (cytosol)
   Genes: BN424_RS06750
   KEGG R02090

38. (S)-Ureidoglycolate:NADP+ oxidoreductase, EC 1.1.1.154
   NADP + Ureidoglycolate <-> NADPH + H+ + Oxalurate  (cytosol)
   Genes: BN424_RS08095 and BN424_RS08090
   KEGG R02936

39. (S)-Ureidoglycolate:NAD+ oxidoreductase, EC 1.1.1.154, 1.1.1.350
   NAD + Ureidoglycolate <-> NADH + H+ + Oxalurate  (cytosol)
   Genes: BN424_RS08090 and BN424_RS08095
   KEGG R02935

40. rxn04457
   5-Hydroxy-2-oxo-4-ureido-2,5-dihydro-1H-imidazole-5-carboxylate -> CO2 + (R)-Allantoin  (cytosol)
   KEGG R06605

41. 5-phosphoribosylamine:diphosphate phospho-alpha-D-ribosyltransferase (glutamate-amidating), EC 2.4.2.14
   H2O + L-Glutamine + PRPP -> PPi + L-Glutamate + H+ + 5-Phosphoribosylamine  (cytosol)
   Genes: BN424_RS12575
   KEGG R01072

42. 5-Phospho-D-ribosylamine:glycine ligase (ADP-forming), EC 6.3.4.13
   ATP + Glycine + 5-Phosphoribosylamine -> ADP + Phosphate + H+ + GAR  (cytosol)
   Genes: BN424_RS12555
   KEGG R04144

43. Adenosine 5'-monophosphate phosphohydrolase, EC 3.1.3.5
   H2O + AMP -> Phosphate + Adenosine  (cytosol)
   Genes: BN424_RS00910 and BN424_RS17525
   KEGG R00183

44. Adenosine aminohydrolase, EC 3.5.4.4
   H2O + H+ + Adenosine -> NH3 + Inosine  (cytosol)
   Genes: BN424_RS01475
   KEGG R01560

45. 1-(5-Phosphoribosyl)-5-amino-4-carboxyimidazole:L-aspartate ligase (ADP-forming), EC 6.3.2.6
   ATP + L-Aspartate + 5'-Phosphoribosyl-4-carboxy-5-aminoimidazole -> ADP + Phosphate + H+ + SAICAR  (cytosol)
   Genes: BN424_RS12595
   KEGG R04591

46. ADPribose ribophosphohydrolase, EC 3.6.1.-, 3.6.1.13, 3.6.1.21
   H2O + ADPribose -> AMP + 2 H+ + ribose-5-phosphate  (cytosol)
   Genes: BN424_RS05655
   KEGG R01054_C00117xC03736

47. 2'-Deoxyadenosine 5'-diphosphate:oxidized-thioredoxin 2'-oxidoreductase, EC 1.17.4.1
   ADP + trdrd -> H2O + dADP + trdox  (cytosol)
   Genes: BN424_RS15835 and BN424_RS15845 and BN424_RS15840
   KEGG R02017

48. ATP:dAMP phosphotransferase, EC 2.7.4.11, 2.7.4.3
   ATP + H+ + dAMP <-> ADP + dADP  (cytosol)
   Genes: BN424_RS16095
   KEGG R01547

49. ATP:GTP 3'-diphosphotransferase, EC 2.7.6.5
   ATP + GTP <-> AMP + 2 H+ + Guanosine 5'-triphosphate,3'-diphosphate  (cytosol)
   Genes: BN424_RS08430 or BN424_RS11475
   KEGG R00429

50. ATP diphosphate-lyase (cyclizing; 3',5'-cyclic-AMP-forming), EC 4.6.1.1
   ATP -> PPi + H+ + cAMP  (cytosol)
   Genes: BN424_RS11480 or BN424_RS11480
   KEGG R00089

51. 2',3'-Cyclic AMP 3'-nucleotidohydrolase, EC 3.1.4.16
   H2O + 2',3'-Cyclic AMP -> H+ + 3'-AMP  (cytosol)
   Genes: BN424_RS02325 and BN424_RS10790
   KEGG R03537

52. 2',3'-Cyclic GMP 3'-nucleotidohydrolase, EC 3.1.4.16
   H2O + 2',3'-Cyclic GMP -> H+ + Gp  (cytosol)
   Genes: BN424_RS02325 and BN424_RS10790
   KEGG R05135

53. 2'-Deoxyguanosine 5'-diphosphate:oxidized-thioredoxin 2'-oxidoreductase, EC 1.17.4.1
   GDP + trdrd -> H2O + dGDP + trdox  (cytosol)
   Genes: BN424_RS15835 and BN424_RS15845 and BN424_RS15840
   KEGG R02019

54. ATP:carbamate phosphotransferase, EC 2.7.2.2
   ATP + CO2 + NH3 <-> ADP + 2 H+ + Carbamoylphosphate  (cytosol)
   Genes: BN424_RS01300 and BN424_RS08065
   KEGG R00150

55. 2'-Deoxyadenosine 5'-triphosphate:oxydized-thioredoxin 2'-oxidoreductase, EC 1.17.4.2
   ATP + trdrd -> H2O + dATP + trdox  (cytosol)
   Genes: BN424_RS05380
   KEGG R02014

56. ATP:deoxyadenosine 5'-phosphotransferase, EC 2.7.1.76
   ATP + Deoxyadenosine <-> ADP + H+ + dAMP  (cytosol)
   Genes: BN424_RS12035
   KEGG R02089

57. 2'-Deoxyadenosine 5'-monophosphate phosphohydrolase, EC 3.1.3.5
   H2O + dAMP -> Phosphate + Deoxyadenosine  (cytosol)
   Genes: BN424_RS00910 and BN424_RS17525
   KEGG R02088

58. Deoxyadenosine aminohydrolase, EC 3.5.4.4
   H2O + H+ + Deoxyadenosine -> NH3 + Deoxyinosine  (cytosol)
   Genes: BN424_RS01475
   KEGG R02556

Genes: BN424_RS02170, BN424_RS00225, BN424_RS13245, BN424_RS07100, BN424_RS07430, BN424_RS03980, BN424_RS16095, BN424_RS16490, BN424_RS00910, BN424_RS17525, BN424_RS03975, BN424_RS03970, BN424_RS13765, BN424_RS05380, BN424_RS08095, BN424_RS08090, BN424_RS12035, BN424_RS06050, BN424_RS09190, BN424_RS12575, BN424_RS00135, BN424_RS13445, BN424_RS04970, BN424_RS06750, BN424_RS12595, BN424_RS03945, BN424_RS12560, BN424_RS05655, BN424_RS12555, BN424_RS15835, BN424_RS15845, BN424_RS15840, BN424_RS08430, BN424_RS11475, BN424_RS11480, BN424_RS12570, BN424_RS02325, BN424_RS10790, BN424_RS00950, BN424_RS12590, BN424_RS12580, BN424_RS12585, BN424_RS01300, BN424_RS08065, BN424_RS12565, BN424_RS01475